Transport, Outer Membrane Porin in Facklamia languida CCUG 37842
Subsystem of EMBL GEMs Facklamia languida CCUG 37842, a genome-scale metabolic model of Facklamia languida CCUG 37842. It holds 36 reactions and 1 gene.
The model file names no subsystems; reactions are grouped by the subsystem or pathway that their identifiers have in BiGG, VMH, KEGG or MetaCyc, so a group may be only a fragment of its pathway.

reaction | equation | compartment | EC | gene rule | PMID
23cAMP transport via diffusion (extracellular to periplasm) | 2',3'-Cyclic AMP [extracellular space] <=> 2',3'-Cyclic AMP [periplasm] | several | - | - | -
23cCMP transport via diffusion (extracellular to periplasm) | 2',3'-Cyclic CMP [extracellular space] <=> 2',3'-Cyclic CMP [periplasm] | several | - | - | -
23cGMP transport via diffusion (extracellular to periplasm) | 2',3'-Cyclic GMP [extracellular space] <=> 2',3'-Cyclic GMP [periplasm] | several | - | - | -
23cUMP transport via diffusion (extracellular to periplasm) | 2',3'-Cyclic UMP [extracellular space] <=> 2',3'-Cyclic UMP [periplasm] | several | - | - | -
LalaDgluMdap (tripeptide) transport via diffusion (extracellular to periplasm) | L-alanine-D-glutamate-meso-2,6-diaminoheptanedioate [extracellular space] <=> L-alanine-D-glutamate-meso-2,6-diaminoheptanedioate [periplasm] | several | - | - | -
Adenine transport via diffusion (extracellular to periplasm) | Adenine [extracellular space] <=> Adenine [periplasm] | several | - | - | -
L-alanine transport via diffusion (extracellular to periplasm) | L-Alanine [extracellular space] <=> L-Alanine [periplasm] | several | - | - | -
GlcNAc-anhMurNAc transport via diffusion (extracellular to periplasm) | N-Acetyl-D-glucosamine(anhydrous)N-Acetylmuramic acid [extracellular space] <=> N-Acetyl-D-glucosamine(anhydrous)N-Acetylmuramic acid [periplasm] | several | - | - | -
Cadmium (Cd+2) transport via diffusion (extracellular to periplasm) | Cadmium [extracellular space] <=> Cadmium [periplasm] | several | - | - | -
L-Cysteinylglycine transport via diffusion (extracellular to periplasm) | Cys-Gly [extracellular space] <=> Cys-Gly [periplasm] | several | - | - | -
Chloride (Cl-1) transport via diffusion (extracellular to periplasm) | Chloride [extracellular space] <=> Chloride [periplasm] | several | - | - | -
Copper (Cu+2) transport via diffusion (extracellular to periplasm) | Cu2+ [extracellular space] <=> Cu2+ [periplasm] | several | - | - | -
Cytidine transport via diffusion (extracellular to periplasm) | Cytidine [extracellular space] <=> Cytidine [periplasm] | several | - | - | -
D-Alanine transport via diffusion (extracellular to periplasm) | D-Alanine [extracellular space] <=> D-Alanine [periplasm] | several | - | - | -
D-arabinose transport via diffusion (extracellular to periplasm) | D Arabinose [extracellular space] <=> D Arabinose [periplasm] | several | - | WP_006308487.1 | -
D-fructose transport via diffusion (extracellular to periplasm) | D-Fructose [extracellular space] <=> D-Fructose [periplasm] | several | - | - | -
Beta D-galactose transport via diffusion (extracellular to periplasm) | Beta D-Galactose [extracellular space] <=> Beta D-Galactose [periplasm] | several | - | - | -
Glycine transport via diffusion (extracellular to periplasm) | Glycine [extracellular space] <=> Glycine [periplasm] | several | - | - | -
Guanosine transport via diffusion (extracellular to periplasm) | Guanosine [extracellular space] <=> Guanosine [periplasm] | several | - | - | -
H2O transport via diffusion (extracellular to periplasm) | H2O [extracellular space] <=> H2O [periplasm] | several | - | none (spontaneous) | -
L-histidine transport via diffusion (extracellular to periplasm) | L-Histidine [extracellular space] <=> L-Histidine [periplasm] | several | - | - | -
Hexanoate transport via diffusion (extracellular to periplasm) | Hexanoate (n-C6:0) [extracellular space] <=> Hexanoate (n-C6:0) [periplasm] | several | - | - | -
Potassium transport via diffusion (extracellular to periplasm) | Potassium [extracellular space] <=> Potassium [periplasm] | several | - | - | -
L-lysine transport via diffusion (extracellular to periplasm) | L-Lysine [extracellular space] <=> L-Lysine [periplasm] | several | - | - | -
Melibiose transport via diffusion (extracellular to periplasm) | Melibiose [extracellular space] <=> Melibiose [periplasm] | several | - | - | -
Magnesium (Mg+2) transport via diffusion (extracellular to periplasm) | Magnesium [extracellular space] <=> Magnesium [periplasm] | several | - | - | -
Nicotinic acid transport via diffusion (extracellular to periplasm) | Nicotinate [extracellular space] <=> Nicotinate [periplasm] | several | - | - | -
Ammonia transport via diffusion (extracellular to periplasm) | Ammonium [extracellular space] <=> Ammonium [periplasm] | several | - | none (spontaneous) | -
NMN transport via diffusion (extracellular to periplasm) | NMN [extracellular space] <=> NMN [periplasm] | several | - | - | -
Oxygen transport via diffusion (extracellular to periplasm) | O2 [extracellular space] <=> O2 [periplasm] | several | - | - | -
Octanoate transport via diffusion (extracellular to periplasm) | Octanoate (n-C8:0) [extracellular space] <=> Octanoate (n-C8:0) [periplasm] | several | - | - | -
Phosphate transport via diffusion (extracellular to periplasm) | Phosphate [extracellular space] <=> Phosphate [periplasm] | several | - | - | -
Pyridoxamine transport via diffusion (extracellular) | Pyridoxamine [extracellular space] <=> Pyridoxamine [periplasm] | several | - | - | -
Raffinose transport transport via diffusion extracellular to periplasm | Raffinose [extracellular space] <=> Raffinose [periplasm] | several | - | WP_006308487.1 | -
Trehalose transport via diffusion (extracellular to periplasm) | Trehalose [extracellular space] <=> Trehalose [periplasm] | several | - | - | -
UMP transport via diffusion (extracellular to periplasm) | UMP [extracellular space] <=> UMP [periplasm] | several | - | - | -